# De Novo Triacylglycerol Biosynthesis TG(18:1(11Z)/18:0/20:3(5Z,8Z,11Z)) (SMP0154744, PW156413)

Organism: Bos taurus
Category: Metabolite Pathway / Metabolic
Propagated by homology from SMP0021712

## Summary
A triglyceride (TG, triacylglycerol, TAG, or triacylglyceride) is an ester derived from glycerol and three fatty acids. Triglycerides are the main constituents of body fat in humans and other animals, as well as vegetable fat. They are also present in the blood to enable the bidirectional transference of adipose fat and blood glucose from the liver, and are a major component of human skin oils. (Wikipedia) De novo biosynthesis of triglycerides is also known as the phosphatidic acid pathway, and it is mainly associated with the liver and adipose tissue. All membrane-localized enzymes are coloured dark green in the image. First, dihydroxyacetone phosphate (or glycerone phosphate) from glycolysis is used by the cytosolic enzyme glycerol-3-phosphate dehydrogenase [NAD(+)] to synthesize sn-glycerol 3-phosphate. Second, the mitochondrial outer membrane enzyme glycerol-3-phosphate acyltransferase esterifies an acyl-group to the sn-1 position of sn-glycerol 3-phosphate to form 1-acyl-sn-glycerol 3-phosphate (lysophosphatidic acid or LPA). The next three steps are localized to the endoplasmic reticulum membrane. The enzyme 1-acyl-sn-glycerol-3-phosphate acyltransferase converts LPA into phosphatidic acid (1,2-diacyl-sn-glycerol 3-phosphate) by esterifying an acyl-group to the sn-2 position of the glycerol backbone. Next, magnesium-dependent phosphatidate phosphatase catalyzes the conversion of phosphatidic acid into diacylglycerol. Last, the enzyme diacylglycerol O-acyltransferase synthesizes triacylglycerol from diacylglycerol and a fatty acyl-CoA.

## References
PMID 16305752, PMID 16276094, PMID 11860120, PMID 19393038, PMID 11827942, PMID 12077321